One subsystem of output_pathwaytools_CFT073 (PaulineGHG/aucomana), a genome-scale metabolic model of an organism or community that the file does not name: 4 reactions and 2 genes.

1. Hypothetical protein
   an exposed unphosphorylated, unbranched malto-oligosaccharide tail on amylopectin + H2O -> amylopectin + maltose  (cytosol)
   Genes: c1655

2. Hypothetical protein
   an exposed unphosphorylated, unbranched malto-oligosaccharide tail on amylopectin + H2O -> maltose + an exposed unphosphorylated, (α-1,6)-branched malto-oligosaccharide tail on amylopectin  (cytosol)
   Genes: c1655

3. Hypothetical protein
   a linear malto-oligosaccharide + H2O -> a linear malto-oligosaccharide + maltose  (cytosol)
   Genes: c1655

4. 4-alpha-glucanotransferase
   a glucan + maltotriose <-> a glucan + D-glucopyranose  (cytosol)
   Genes: c4193

Genes: c1655, c4193

Subsystem: starch degradation II